One subsystem of 1307427.5 (emmamglass/PATHGENN), a genome-scale metabolic model of Fusobacterium vincentii ChDC F8: 3 reactions and 3 genes.
The model file names no subsystems; reactions are grouped by the subsystem or pathway that their identifiers have in BiGG, VMH, KEGG or MetaCyc, so a group may be only a fragment of its pathway.
The model names genes by KEGG entries, such as pdf:CD630DERM_13110. These are probably homologs, not this organism's own genes.

1. 3'-Phospho-5'-Adenylyl Sulfate 3'-Phosphohydrolase, EC 3.1.3.7
   3-phosphoadenylylsulfate + H2O => APS + Phosphate  (cytosol)
   Genes: pdf:CD630DERM_13110 or fnc:HMPREF0946_00473

2. alkanesulfonate, reduced-FMN:oxygen oxidoreductase, EC 1.14.14.5
   Alkanesulfonate + O2 + FMNH2 <=> H2O + FMN + Sulfite + RCHO  (cytosol)
   Genes: pam:PANA_1376

3. Amp,Sulfite:Acceptor Oxidoreductase (Adenosine-5'-Phosphosulfate-Forming), EC 1.8.99.2
   FAD + AMP + H+ + Sulfite => APS + FADH2  (cytosol)

Genes: pdf:CD630DERM_13110, fnc:HMPREF0946_00473, pam:PANA_1376

Subsystem: Sulfur metabolism